Exchange/demand reaction in Homo sapiens
Subsystem of reconB (resendislab/Modeling_Heterogeneity_Cancer_Metabolism_MICOM), a genome-scale metabolic model of Homo sapiens. It holds 78 reactions.

Boundary reactions, mitochondrion, leaves the system: dATP(4-); dCTP; dGTP; dTTP(4-).
Boundary reactions, nucleus, leaves the system: dATP(4-); dCTP; dGTP; dTTP(4-).
Boundary reactions, cytoplasm, leaves the system: taurine; L-cystine; folic acid.
Boundary reactions, endoplasmic reticulum, leaves the system: phosphatidylethanolamine.
Boundary reactions, extracellular space, both ways: 2-methylcitrate(3-); 5-methyltetrahydrofolate(2-); L-arabinitol; acetate; acetoacetate; Acetone; acetylcholine; 2-oxoglutarate(2-); L-alanine; L-argininium(1+); L-aspartate(1-); ATP(4-); calcium(2+); choline; cholesterol; chloride; carbon dioxide; L-cysteine; folic acid; D-galactose; L-glutamine; L-glutamate(1-); glycine; glycine betaine; proton; water; hydrogen peroxide; hydrogencarbonate; L-histidine; L-isoleucine; myo-inositol; (R)-lactate; (S)-lactate; L-leucine; L-lysinium(1+); L-methionine; sodium(1+); nicotinamide; ammonium; dioxygen; oxalate(2-); phosphatidylglycerol(1-); L-phenylalanine; hydrogenphosphate; L-proline; pyridoxine; pyruvate; riboflavin; fatty acid anion; L-serine; sulfate; sphingosylphosphocholine acid; succinate(2-); thiamine(1+); L-threonine; L-tryptophan; L-tyrosine; UTP(4-); L-valine; calciol; xylitol; orotate; S-sulfo-L-cysteine; 4-methyl-2-oxopentanoate; 5-amino-1-(5-phospho-D-ribosyl)imidazole-4-carboxamide(2-); N-carbamoyl-L-aspartate(2-).